Macromolecule biosynthesis in Listeria monocytogenes (part 73 of 76)
Subsystem of Listeria_monocytogenes_FSL_J1-194_SEED_model (yw595/SEED), a genome-scale metabolic model of Listeria monocytogenes. It holds 3 reactions and 139 genes.

reaction | equation | compartment | EC | gene rule | PMID
(continued) peg.1803 and peg.2780 and peg.1133) or (peg.1176 and peg.1830 and peg.3268 and peg.1388 and peg.1994 and peg.1995 and peg.1115 and peg.1753 and peg.1969 and peg.1134 and peg.3197 and peg.3198 and peg.3199 and peg.3200 and peg.3347 and peg.3015 and peg.1752 and peg.1357 and peg.1496 and peg.3205 and peg.3206 and peg.1803 and peg.2780 and peg.1133) or (peg.1177 and peg.1830 and peg.3268 and peg.1388 and peg.1994 and peg.1995 and peg.1115 and peg.1753 and peg.1969 and peg.1134 and peg.3197 and peg.3198 and peg.3199 and peg.3200 and peg.3347 and peg.3015 and peg.1752 and peg.1357 and peg.1496 and peg.3205 and peg.3206 and peg.1803 and peg.2780 and peg.1133) or (peg.1178 and peg.1179 and peg.1830 and peg.3268 and peg.1388 and peg.1994 and peg.1995 and peg.1115 and peg.1753 and peg.1969 and peg.1134 and peg.3197 and peg.3198 and peg.3199 and peg.3200 and peg.3347 and peg.3015 and peg.1752 and peg.1357 and peg.1496 and peg.3205 and peg.3206 and peg.1803 and peg.2780 and peg.1133) or (peg.1517 and peg.1830 and peg.3268 and peg.1388 and peg.1994 and peg.1995 and peg.1115 and peg.1753 and peg.1969 and peg.1134 and peg.3197 and peg.3198 and peg.3199 and peg.3200 and peg.3347 and peg.3015 and peg.1752 and peg.1357 and peg.1496 and peg.3205 and peg.3206 and peg.1803 and peg.2780 and peg.1133) or (peg.1518 and peg.1830 and peg.3268 and peg.1388 and peg.1994 and peg.1995 and peg.1115 and peg.1753 and peg.1969 and peg.1134 and peg.3197 and peg.3198 and peg.3199 and peg.3200 and peg.3347 and peg.3015 and peg.1752 and peg.1357 and peg.1496 and peg.3205 and peg.3206 and peg.1803 and peg.2780 and peg.1133) or (peg.1176 and peg.1830 and peg.3268 and peg.1388 and peg.1994 and peg.1995 and peg.1116 and peg.1753 and peg.1969 and peg.1134 and peg.3197 and peg.3198 and peg.3199 and peg.3200 and peg.3347 and peg.3015 and peg.1752 and peg.1357 and peg.1496 and peg.3205 and peg.3206 and peg.1803 and peg.2780 and peg.1133) or (peg.1177 and peg.1830 and peg.3268 and peg.1388 and peg.1994 and peg.1995 and peg.1116 and peg.1753 and peg.1969 and peg.1134 and peg.3197 and peg.3198 and peg.3199 and peg.3200 and peg.3347 and peg.3015 and peg.1752 and peg.1357 and peg.1496 and peg.3205 and peg.3206 and peg.1803 and peg.2780 and peg.1133) or (peg.1178 and peg.1179 and peg.1830 and peg.3268 and peg.1388 and peg.1994 and peg.1995 and peg.1116 and peg.1753 and peg.1969 and peg.1134 and peg.3197 and peg.3198 and peg.3199 and peg.3200 and peg.3347 and peg.3015 and peg.1752 and peg.1357 and peg.1496 and peg.3205 and peg.3206 and peg.1803 and peg.2780 and peg.1133) or (peg.1517 and peg.1830 and peg.3268 and peg.1388 and peg.1994 and peg.1995 and peg.1116 and peg.1753 and peg.1969 and peg.1134 and peg.3197 and peg.3198 and peg.3199 and peg.3200 and peg.3347 and peg.3015 and peg.1752 and peg.1357 and peg.1496 and peg.3205 and peg.3206 and peg.1803 and peg.2780 and peg.1133) or (peg.1518 and peg.1830 and peg.3268 and peg.1388 and peg.1994 and peg.1995 and peg.1116 and peg.1753 and peg.1969 and peg.1134 and peg.3197 and peg.3198 and peg.3199 and peg.3200 and peg.3347 and peg.3015 and peg.1752 and peg.1357 and peg.1496 and peg.3205 and peg.3206 and peg.1803 and peg.2780 and peg.1133) or (peg.1176 and peg.1830 and peg.3268 and peg.1388 and peg.1994 and peg.1995 and peg.1117 and peg.1753 and peg.1969 and peg.1134 and peg.3197 and peg.3198 and peg.3199 and peg.3200 and peg.3347 and peg.3015 and peg.1752 and peg.1357 and peg.1496 and peg.3205 and peg.3206 and peg.1803 and peg.2780 and peg.1133) or (peg.1177 and peg.1830 and peg.3268 and peg.1388 and peg.1994 and peg.1995 and peg.1117 and peg.1753 and peg.1969 and peg.1134 and peg.3197 and peg.3198 and peg.3199 and peg.3200 and peg.3347 and peg.3015 and peg.1752 and peg.1357 and peg.1496 and peg.3205 and peg.3206 and peg.1803 and peg.2780 and peg.1133) or (peg.1178 and peg.1179 and peg.1830 and peg.3268 and peg.1388 and peg.1994 and peg.1995 and peg.1117 and peg.1753 and peg.1969 and peg.1134 and peg.3197 and peg.3198 and peg.3199 and peg.3200 and peg.3347 and peg.3015 and peg.1752 and peg.1357 and peg.1496 and peg.3205 and peg.3206 and peg.1803 and peg.2780 and peg.1133) or (peg.1517 and peg.1830 and peg.3268 and peg.1388 and peg.1994 and peg.1995 and peg.1117 and peg.1753 and peg.1969 and peg.1134 and peg.3197 and peg.3198 and peg.3199 and peg.3200 and peg.3347 and peg.3015 and peg.1752 and peg.1357 and peg.1496 and peg.3205 and peg.3206 and peg.1803 and peg.2780 and peg.1133) or (peg.1518 and peg.1830 and peg.3268 and peg.1388 and peg.1994 and peg.1995 and peg.1117 and peg.1753 and peg.1969 and peg.1134 and peg.3197 and peg.3198 and peg.3199 and peg.3200 and peg.3347 and peg.3015 and peg.1752 and peg.1357 and peg.1496 and peg.3205 and peg.3206 and peg.1803 and peg.2780 and peg.1133) or (peg.1176 and peg.1830 and peg.3268 and peg.1388 and peg.1994 and peg.1995 and peg.1115 and peg.1753 and peg.1969 and peg.1135 and peg.3197 and peg.3198 and peg.3199 and peg.3200 and peg.3347 and peg.3015 and peg.1752 and peg.1357 and peg.1496 and peg.3205 and peg.3206 and peg.1803 and peg.2780 and peg.1133) or (peg.1177 and peg.1830 and peg.3268 and peg.1388 and peg.1994 and peg.1995 and peg.1115 and peg.1753 and peg.1969 and peg.1135 and peg.3197 and peg.3198 and peg.3199 and peg.3200 and peg.3347 and peg.3015 and peg.1752 and peg.1357 and peg.1496 and peg.3205 and peg.3206 and peg.1803 and peg.2780 and peg.1133) or (peg.1178 and peg.1179 and peg.1830 and peg.3268 and peg.1388 and peg.1994 and peg.1995 and peg.1115 and peg.1753 and peg.1969 and peg.1135 and peg.3197 and peg.3198 and peg.3199 and peg.3200 and peg.3347 and peg.3015 and peg.1752 and peg.1357 and peg.1496 and peg.3205 and peg.3206 and peg.1803 and peg.2780 and peg.1133) or (peg.1517 and peg.1830 and peg.3268 and peg.1388 and peg.1994 and peg.1995 and peg.1115 and peg.1753 and peg.1969 and peg.1135 and peg.3197 and peg.3198 and peg.3199 and peg.3200 and peg.3347 and peg.3015 and peg.1752 and peg.1357 and peg.1496 and peg.3205 and peg.3206 and peg.1803 and peg.2780 and peg.1133) or (peg.1518 and peg.1830 and peg.3268 and peg.1388 and peg.1994 and peg.1995 and peg.1115 and peg.1753 and peg.1969 and peg.1135 and peg.3197 and peg.3198 and peg.3199 and peg.3200 and peg.3347 and peg.3015 and peg.1752 and peg.1357 and peg.1496 and peg.3205 and peg.3206 and peg.1803 and peg.2780 and peg.1133) or (peg.1176 and peg.1830 and peg.3268 and peg.1388 and peg.1994 and peg.1995 and peg.1116 and peg.1753 and peg.1969 and peg.1135 and peg.3197 and peg.3198 and peg.3199 and peg.3200 and peg.3347 and peg.3015 and peg.1752 and peg.1357 and peg.1496 and peg.3205 and peg.3206 and peg.1803 and peg.2780 and peg.1133) or (peg.1177 and peg.1830 and peg.3268 and peg.1388 and peg.1994 and peg.1995 and peg.1116 and peg.1753 and peg.1969 and peg.1135 and peg.3197 and peg.3198 and peg.3199 and peg.3200 and peg.3347 and peg.3015 and peg.1752 and peg.1357 and peg.1496 and peg.3205 and peg.3206 and peg.1803 and peg.2780 and peg.1133) or (peg.1178 and peg.1179 and peg.1830 and peg.3268 and peg.1388 and peg.1994 and peg.1995 and peg.1116 and peg.1753 and peg.1969 and peg.1135 and peg.3197 and peg.3198 and peg.3199 and peg.3200 and peg.3347 and peg.3015 and peg.1752 and peg.1357 and peg.1496 and peg.3205 and peg.3206 and peg.1803 and peg.2780 and peg.1133) or (peg.1517 and peg.1830 and peg.3268 and peg.1388 and peg.1994 and peg.1995 and peg.1116 and peg.1753 and peg.1969 and peg.1135 and peg.3197 and peg.3198 and peg.3199 and peg.3200 and peg.3347 and peg.3015 and peg.1752 and peg.1357 and peg.1496 and peg.3205 and peg.3206 and peg.1803 and peg.2780 and peg.1133) or (peg.1518 and peg.1830 and peg.3268 and peg.1388 and peg.1994 and peg.1995 and peg.1116 and peg.1753 and peg.1969 and peg.1135 and peg.3197 and peg.3198 and peg.3199 and peg.3200 and peg.3347 and peg.3015 and peg.1752 and peg.1357 and peg.1496 and peg.3205 and peg.3206 and peg.1803 and peg.2780 and peg.1133) or (peg.1176 and peg.1830 and peg.3268 and peg.1388 and peg.1994 and peg.1995 and peg.1117 and peg.1753 and peg.1969 and peg.1135 and peg.3197 and peg.3198 and peg.3199 and peg.3200 and peg.3347 and peg.3015 and peg.1752 and peg.1357 and peg.1496 and peg.3205 and peg.3206 and peg.1803 and peg.2780 and peg.1133) or (peg.1177 and peg.1830 and peg.3268 and peg.1388 and peg.1994 and peg.1995 and peg.1117 and peg.1753 and peg.1969 and peg.1135 and peg.3197 and peg.3198 and peg.3199 and peg.3200 and peg.3347 and peg.3015 and peg.1752 and peg.1357 and peg.1496 and peg.3205 and peg.3206 and peg.1803 and peg.2780 and peg.1133) or (peg.1178 and peg.1179 and peg.1830 and peg.3268 and peg.1388 and peg.1994 and peg.1995 and peg.1117 and peg.1753 and peg.1969 and peg.1135 and peg.3197 and peg.3198 and peg.3199 and peg.3200 and peg.3347 and peg.3015 and peg.1752 and peg.1357 and peg.1496 and peg.3205 and peg.3206 and peg.1803 and peg.2780 and peg.1133) or (peg.1517 and peg.1830 and peg.3268 and peg.1388 and peg.1994 and peg.1995 and peg.1117 and peg.1753 and peg.1969 and peg.1135 and peg.3197 and peg.3198 and peg.3199 and peg.3200 and peg.3347 and peg.3015 and peg.1752 and peg.1357 and peg.1496 and peg.3205 and peg.3206 and peg.1803 and peg.2780 and peg.1133) or (peg.1518 and peg.1830 and peg.3268 and peg.1388 and peg.1994 and peg.1995 and peg.1117 and peg.1753 and peg.1969 and peg.1135 and peg.3197 and peg.3198 and peg.3199 and peg.3200 and peg.3347 and peg.3015 and peg.1752 and peg.1357 and peg.1496 and peg.3205 and peg.3206 and peg.1803 and peg.2780 and peg.1133) or (peg.1176 and peg.1830 and peg.3268 and peg.1388 and peg.1994 and peg.1995 and peg.1115 and peg.1753 and peg.1969 and peg.1134 and peg.3197 and peg.3198 and peg.3199 and peg.3200 and peg.3347 and peg.3697 and peg.1752 and peg.1356 and peg.1496 and peg.3205 and peg.3206 and peg.1804 and peg.2780 and peg.1133) or (peg.1177 and peg.1830 and peg.3268 and peg.1388 and peg.1994 and peg.1995 and peg.1115 and peg.1753 and peg.1969 and peg.1134 and peg.3197 and peg.3198 and peg.3199 and peg.3200 and peg.3347 and peg.3697 and peg.1752 and peg.1356 and peg.1496 and peg.3205 and peg.3206 and peg.1804 and peg.2780 and peg.1133) or (peg.1178 and peg.1179 and peg.1830 and peg.3268 and peg.1388 and peg.1994 and peg.1995 and peg.1115 and peg.1753 and peg.1969 and peg.1134 and peg.3197 and peg.3198 and peg.3199 and peg.3200 and peg.3347 and peg.3697 and peg.1752 and peg.1356 and peg.1496 and peg.3205 and peg.3206 and peg.1804 and peg.2780 and peg.1133) or (peg.1517 and peg.1830 and peg.3268 and peg.1388 and peg.1994 and peg.1995 and peg.1115 and peg.1753 and peg.1969 and peg.1134 and peg.3197 and peg.3198 and peg.3199 and peg.3200 and peg.3347 and peg.3697 and peg.1752 and peg.1356 and peg.1496 and peg.3205 and peg.3206 and peg.1804 and peg.2780 and peg.1133) or (peg.1518 and peg.1830 and peg.3268 and peg.1388 and peg.1994 and peg.1995 and peg.1115 and peg.1753 and peg.1969 and peg.1134 and peg.3197 and peg.3198 and peg.3199 and peg.3200 and peg.3347 and peg.3697 and peg.1752 and peg.1356 and peg.1496 and peg.3205 and peg.3206 and peg.1804 and peg.2780 and peg.1133) or (peg.1176 and peg.1830 and peg.3268 and peg.1388 and peg.1994 and peg.1995 and peg.1116 and peg.1753 and peg.1969 and peg.1134 and peg.3197 and peg.3198 and peg.3199 and peg.3200 and peg.3347 and peg.3697 and peg.1752 and peg.1356 and peg.1496 and peg.3205 and peg.3206 and peg.1804 and peg.2780 and peg.1133) or (peg.1177 and peg.1830 and peg.3268 and peg.1388 and peg.1994 and peg.1995 and peg.1116 and peg.1753 and peg.1969 and peg.1134 and peg.3197 and peg.3198 and peg.3199 and peg.3200 and peg.3347 and peg.3697 and peg.1752 and peg.1356 and peg.1496 and peg.3205 and peg.3206 and peg.1804 and peg.2780 and peg.1133) or (peg.1178 and peg.1179 and peg.1830 and peg.3268 and peg.1388 and peg.1994 and peg.1995 and peg.1116 and peg.1753 and peg.1969 and peg.1134 and peg.3197 and peg.3198 and peg.3199 and peg.3200 and peg.3347 and peg.3697 and peg.1752 and peg.1356 and peg.1496 and peg.3205 and peg.3206 and peg.1804 and peg.2780 and peg.1133) or (peg.1517 and peg.1830 and peg.3268 and peg.1388 and peg.1994 and peg.1995 and peg.1116 and peg.1753 and peg.1969 and peg.1134 and peg.3197 and peg.3198 and peg.3199 and peg.3200 and peg.3347 and peg.3697 and peg.1752 and peg.1356 and peg.1496 and peg.3205 and peg.3206 and peg.1804 and peg.2780 and peg.1133) or (peg.1518 and peg.1830 and peg.3268 and peg.1388 and peg.1994 and peg.1995 and peg.1116 and peg.1753 and peg.1969 and peg.1134 and peg.3197 and peg.3198 and peg.3199 and peg.3200 and peg.3347 and peg.3697 and peg.1752 and peg.1356 and peg.1496 and peg.3205 and peg.3206 and peg.1804 and peg.2780 and peg.1133) or (peg.1176 and peg.1830 and peg.3268 and peg.1388 and peg.1994 and peg.1995 and peg.1117 and peg.1753 and peg.1969 and peg.1134 and peg.3197 and peg.3198 and peg.3199 and peg.3200 and peg.3347 and peg.3697 and peg.1752 and peg.1356 and peg.1496 and peg.3205 and peg.3206 and peg.1804 and peg.2780 and peg.1133) or (peg.1177 and peg.1830 and peg.3268 and peg.1388 and peg.1994 and peg.1995 and peg.1117 and peg.1753 and peg.1969 and peg.1134 and peg.3197 and peg.3198 and peg.3199 and peg.3200 and peg.3347 and peg.3697 and peg.1752 and peg.1356 and peg.1496 and peg.3205 and peg.3206 and peg.1804 and peg.2780 and peg.1133) or (peg.1178 and peg.1179 and peg.1830 and peg.3268 and peg.1388 and peg.1994 and peg.1995 and peg.1117 and peg.1753 and peg.1969 and peg.1134 and peg.3197 and peg.3198 and peg.3199 and peg.3200 and peg.3347 and peg.3697 and peg.1752 and peg.1356 and peg.1496 and peg.3205 and peg.3206 and peg.1804 and peg.2780 and peg.1133) or (peg.1517 and peg.1830 and peg.3268 and peg.1388 and peg.1994 and peg.1995 and peg.1117 and peg.1753 and peg.1969 and peg.1134 and peg.3197 and peg.3198 and peg.3199 and peg.3200 and peg.3347 and peg.3697 and peg.1752 and peg.1356 and peg.1496 and peg.3205 and peg.3206 and peg.1804 and peg.2780 and peg.1133) or (peg.1518 and peg.1830 and peg.3268 and peg.1388 and peg.1994 and peg.1995 and peg.1117 and peg.1753 and peg.1969 and peg.1134 and peg.3197 and peg.3198 and peg.3199 and peg.3200 and peg.3347 and peg.3697 and peg.1752 and peg.1356 and peg.1496 and peg.3205 and peg.3206 and peg.1804 and peg.2780 and peg.1133) or (peg.1176 and peg.1830 and peg.3268 and peg.1388 and peg.1994 and peg.1995 and peg.1115 and peg.1753 and peg.1969 and peg.1135 and peg.3197 and peg.3198 and peg.3199 and peg.3200 and peg.3347 and peg.3697 and peg.1752 and peg.1356 and peg.1496 and peg.3205 and peg.3206 and peg.1804 and peg.2780 and peg.1133) or (peg.1177 and peg.1830 and peg.3268 and peg.1388 and peg.1994 and peg.1995 and peg.1115 and peg.1753 and peg.1969 and peg.1135 and peg.3197 and peg.3198 and peg.3199 and peg.3200 and peg.3347 and peg.3697 and peg.1752 and peg.1356 and peg.1496 and peg.3205 and peg.3206 and peg.1804 and peg.2780 and peg.1133) or (peg.1178 and peg.1179 and peg.1830 and peg.3268 and peg.1388 and peg.1994 and peg.1995 and peg.1115 and peg.1753 and peg.1969 and peg.1135 and peg.3197 and peg.3198 and peg.3199 and peg.3200 and peg.3347 and peg.3697 and peg.1752 and peg.1356 and peg.1496 and peg.3205 and peg.3206 and peg.1804 and peg.2780 and peg.1133) or (peg.1517 and peg.1830 and peg.3268 and peg.1388 and peg.1994 and peg.1995 and peg.1115 and peg.1753 and peg.1969 and peg.1135 and peg.3197 and peg.3198 and peg.3199 and peg.3200 and peg.3347 and peg.3697 and peg.1752 and peg.1356 and peg.1496 and peg.3205 and peg.3206 and peg.1804 and peg.2780 and peg.1133) or (peg.1518 and peg.1830 and peg.3268 and peg.1388 and peg.1994 and peg.1995 and peg.1115 and peg.1753 and peg.1969 and peg.1135 and peg.3197 and peg.3198 and peg.3199 and peg.3200 and peg.3347 and peg.3697 and peg.1752 and peg.1356 and peg.1496 and peg.3205 and peg.3206 and peg.1804 and peg.2780 and peg.1133) or (peg.1176 and peg.1830 and peg.3268 and peg.1388 and peg.1994 and peg.1995 and peg.1116 and peg.1753 and peg.1969 and peg.1135 and peg.3197 and peg.3198 and peg.3199 and peg.3200 and peg.3347 and peg.3697 and peg.1752 and peg.1356 and peg.1496 and peg.3205 and peg.3206 and peg.1804 and peg.2780 and peg.1133) or (peg.1177 and peg.1830 and peg.3268 and peg.1388 and peg.1994 and peg.1995 and peg.1116 and peg.1753 and peg.1969 and peg.1135 and peg.3197 and peg.3198 and peg.3199 and peg.3200 and peg.3347 and peg.3697 and peg.1752 and peg.1356 and peg.1496 and peg.3205 and peg.3206 and peg.1804 and peg.2780 and peg.1133) or (peg.1178 and peg.1179 and peg.1830 and peg.3268 and peg.1388 and peg.1994 and peg.1995 and peg.1116 and peg.1753 and peg.1969 and peg.1135 and peg.3197 and peg.3198 and peg.3199 and peg.3200 and peg.3347 and peg.3697 and peg.1752 and peg.1356 and peg.1496 and peg.3205 and peg.3206 and peg.1804 and peg.2780 and peg.1133) or (peg.1517 and peg.1830 and peg.3268 and peg.1388 and peg.1994 and peg.1995 and peg.1116 and peg.1753 and peg.1969 and peg.1135 and peg.3197 and peg.3198 and peg.3199 and peg.3200 and peg.3347 and peg.3697 and peg.1752 and peg.1356 and peg.1496 and peg.3205 and peg.3206 and peg.1804 and peg.2780 and peg.1133) or (peg.1518 and peg.1830 and peg.3268 and peg.1388 and peg.1994 and peg.1995 and peg.1116 and peg.1753 and peg.1969 and peg.1135 and peg.3197 and peg.3198 and peg.3199 and peg.3200 and peg.3347 and peg.3697 and peg.1752 and peg.1356 and peg.1496 and peg.3205 and peg.3206 and peg.1804 and peg.2780 and peg.1133) or (peg.1176 and peg.1830 and peg.3268 and peg.1388 and peg.1994 and peg.1995 and peg.1117 and peg.1753 and peg.1969 and peg.1135 and peg.3197 and peg.3198 and peg.3199 and peg.3200 and peg.3347 and peg.3697 and peg.1752 and peg.1356 and peg.1496 and peg.3205 and peg.3206 and peg.1804 and peg.2780 and peg.1133) or (peg.1177 and peg.1830 and peg.3268 and peg.1388 and peg.1994 and peg.1995 and peg.1117 and peg.1753 and peg.1969 and peg.1135 and peg.3197 and peg.3198 and peg.3199 and peg.3200 and peg.3347 and peg.3697 and peg.1752 and peg.1356 and peg.1496 and peg.3205 and peg.3206 and peg.1804 and peg.2780 and peg.1133) or (peg.1178 and peg.1179 and peg.1830 and peg.3268 and peg.1388 and peg.1994 and peg.1995 and peg.1117 and peg.1753 and peg.1969 and peg.1135 and peg.3197 and peg.3198 and peg.3199 and peg.3200 and peg.3347 and peg.3697 and peg.1752 and peg.1356 and peg.1496 and peg.3205 and peg.3206 and peg.1804 and peg.2780 and peg.1133) or (peg.1517 and peg.1830 and peg.3268 and peg.1388 and peg.1994 and peg.1995 and peg.1117 and peg.1753 and peg.1969 and peg.1135 and peg.3197 and peg.3198 and peg.3199 and peg.3200 and peg.3347 and peg.3697 and peg.1752 and peg.1356 and peg.1496 and peg.3205 and peg.3206 and peg.1804 and peg.2780 and peg.1133) or (peg.1518 and peg.1830 and peg.3268 and peg.1388 and peg.1994 and peg.1995 and peg.1117 and peg.1753 and peg.1969 and peg.1135 and peg.3197 and peg.3198 and peg.3199 and peg.3200 and peg.3347 and peg.3697 and peg.1752 and peg.1356 and peg.1496 and peg.3205 and peg.3206 and peg.1804 and peg.2780 and peg.1133) or (peg.1176 and peg.1830 and peg.3268 and peg.1388 and peg.1994 and peg.1995 and peg.1115 and peg.1753 and peg.1969 and peg.1134 and peg.3197 and peg.3198 and peg.3199 and peg.3200 and peg.3347 and peg.3015 and peg.1752 and peg.1356 and peg.1496 and peg.3205 and peg.3206 and peg.1804 and peg.2780 and peg.1133) or (peg.1177 and peg.1830 and peg.3268 and peg.1388 and peg.1994 and peg.1995 and peg.1115 and peg.1753 and peg.1969 and peg.1134 and peg.3197 and peg.3198 and peg.3199 and peg.3200 and peg.3347 and peg.3015 and peg.1752 and peg.1356 and peg.1496 and peg.3205 and peg.3206 and peg.1804 and peg.2780 and peg.1133) or (peg.1178 and peg.1179 and peg.1830 and peg.3268 and peg.1388 and peg.1994 and peg.1995 and peg.1115 and peg.1753 and peg.1969 and peg.1134 and peg.3197 and peg.3198 and peg.3199 and peg.3200 and peg.3347 and peg.3015 and peg.1752 and peg.1356 and peg.1496 and peg.3205 and peg.3206 and peg.1804 and peg.2780 and peg.1133) or (peg.1517 and peg.1830 and peg.3268 and peg.1388 and peg.1994 and peg.1995 and peg.1115 and peg.1753 and peg.1969 and peg.1134 and peg.3197 and peg.3198 and peg.3199 and peg.3200 and peg.3347 and peg.3015 and peg.1752 and peg.1356 and peg.1496 and peg.3205 and peg.3206 and peg.1804 and peg.2780 and peg.1133) or (peg.1518 and peg.1830 and peg.3268 and peg.1388 and peg.1994 and peg.1995 and peg.1115 and peg.1753 and peg.1969 and peg.1134 and peg.3197 and peg.3198 and peg.3199 and peg.3200 and peg.3347 and peg.3015 and peg.1752 and peg.1356 and peg.1496 and peg.3205 and peg.3206 and peg.1804 and peg.2780 and peg.1133) or (peg.1176 and peg.1830 and peg.3268 and peg.1388 and peg.1994 and peg.1995 and peg.1116 and peg.1753 and peg.1969 and peg.1134 and peg.3197 and peg.3198 and peg.3199 and peg.3200 and peg.3347 and peg.3015 and peg.1752 and peg.1356 and peg.1496 and peg.3205 and peg.3206 and peg.1804 and peg.2780 and peg.1133) or (peg.1177 and peg.1830 and peg.3268 and peg.1388 and peg.1994 and peg.1995 and peg.1116 and peg.1753 and peg.1969 and peg.1134 and peg.3197 and peg.3198 and peg.3199 and peg.3200 and peg.3347 and peg.3015 and peg.1752 and peg.1356 and peg.1496 and peg.3205 and peg.3206 and peg.1804 and peg.2780 and peg.1133) or (peg.1178 and peg.1179 and peg.1830 and peg.3268 and peg.1388 and peg.1994 and peg.1995 and peg.1116 and peg.1753 and peg.1969 and peg.1134 and peg.3197 and peg.3198 and peg.3199 and peg.3200 and peg.3347 and peg.3015 and peg.1752 and peg.1356 and peg.1496 and peg.3205 and peg.3206 and peg.1804 and peg.2780 and peg.1133) or (peg.1517 and peg.1830 and peg.3268 and peg.1388 and peg.1994 and peg.1995 and peg.1116 and peg.1753 and peg.1969 and peg.1134 and peg.3197 and peg.3198 and peg.3199 and peg.3200 and peg.3347 and peg.3015 and peg.1752 and peg.1356 and peg.1496 and peg.3205 and peg.3206 and peg.1804 and peg.2780 and peg.1133) or (peg.1518 and peg.1830 and peg.3268 and peg.1388 and peg.1994 and peg.1995 and peg.1116 and peg.1753 and peg.1969 and peg.1134 and peg.3197 and peg.3198 and peg.3199 and peg.3200 and peg.3347 and peg.3015 and peg.1752 and peg.1356 and peg.1496 and peg.3205 and peg.3206 and peg.1804 and peg.2780 and peg.1133) or (peg.1176 and peg.1830 and peg.3268 and peg.1388 and peg.1994 and peg.1995 and peg.1117 and peg.1753 and peg.1969 and peg.1134 and peg.3197 and peg.3198 and peg.3199 and peg.3200 and peg.3347 and peg.3015 and peg.1752 and peg.1356 and peg.1496 and peg.3205 and peg.3206 and peg.1804 and peg.2780 and peg.1133) or (peg.1177 and peg.1830 and peg.3268 and peg.1388 and peg.1994 and peg.1995 and peg.1117 and peg.1753 and peg.1969 and peg.1134 and peg.3197 and peg.3198 and peg.3199 and peg.3200 and peg.3347 and peg.3015 and peg.1752 and peg.1356 and peg.1496 and peg.3205 and peg.3206 and peg.1804 and peg.2780 and peg.1133) or (peg.1178 and peg.1179 and peg.1830 and peg.3268 and peg.1388 and peg.1994 and peg.1995 and peg.1117 and peg.1753 and peg.1969 and peg.1134 and peg.3197 and peg.3198 and peg.3199 and peg.3200 and peg.3347 and peg.3015 and peg.1752 and peg.1356 and peg.1496 and peg.3205 and peg.3206 and peg.1804 and peg.2780 and peg.1133) or (peg.1517 and peg.1830 and peg.3268 and peg.1388 and peg.1994 and peg.1995 and peg.1117 and peg.1753 and peg.1969 and peg.1134 and peg.3197 and peg.3198 and peg.3199 and peg.3200 and peg.3347 and peg.3015 and peg.1752 and peg.1356 and peg.1496 and peg.3205 and peg.3206 and peg.1804 and peg.2780 and peg.1133) or (peg.1518 and peg.1830 and peg.3268 and peg.1388 and peg.1994 and peg.1995 and peg.1117 and peg.1753 and peg.1969 and peg.1134 and peg.3197 and peg.3198 and peg.3199 and peg.3200 and peg.3347 and peg.3015 and peg.1752 and peg.1356 and peg.1496 and peg.3205 and peg.3206 and peg.1804 and peg.2780 and peg.1133) or (peg.1176 and peg.1830 and peg.3268 and peg.1388 and peg.1994 and peg.1995 and peg.1115 and peg.1753 and peg.1969 and peg.1135 and peg.3197 and peg.3198 and peg.3199 and peg.3200 and peg.3347 and peg.3015 and peg.1752 and peg.1356 and peg.1496 and peg.3205 and peg.3206 and peg.1804 and peg.2780 and peg.1133) or (peg.1177 and peg.1830 and peg.3268 and peg.1388 and peg.1994 and peg.1995 and peg.1115 and peg.1753 and peg.1969 and peg.1135 and peg.3197 and peg.3198 and peg.3199 and peg.3200 and peg.3347 and peg.3015 and peg.1752 and peg.1356 and peg.1496 and peg.3205 and peg.3206 and peg.1804 and peg.2780 and peg.1133) or (peg.1178 and peg.1179 and peg.1830 and peg.3268 and peg.1388 and peg.1994 and peg.1995 and peg.1115 and peg.1753 and peg.1969 and peg.1135 and peg.3197 and peg.3198 and peg.3199 and peg.3200 and peg.3347 and peg.3015 and peg.1752 and peg.1356 and peg.1496 and peg.3205 and peg.3206 and peg.1804 and peg.2780 and peg.1133) or (peg.1517 and peg.1830 and peg.3268 and peg.1388 and peg.1994 and peg.1995 and peg.1115 and peg.1753 and peg.1969 and peg.1135 and peg.3197 and peg.3198 and peg.3199 and peg.3200 and peg.3347 and peg.3015 and peg.1752 and peg.1356 and peg.1496 and peg.3205 and peg.3206 and peg.1804 and peg.2780 and peg.1133) or (peg.1518 and peg.1830 and peg.3268 and peg.1388 and peg.1994 and peg.1995 and peg.1115 and peg.1753 and peg.1969 and peg.1135 and peg.3197 and peg.3198 and peg.3199 and peg.3200 and peg.3347 and peg.3015 and peg.1752 and peg.1356 and peg.1496 and peg.3205 and peg.3206 and peg.1804 and peg.2780 and peg.1133) or (peg.1176 and peg.1830 and peg.3268 and peg.1388 and peg.1994 and peg.1995 and peg.1116 and peg.1753 and peg.1969 and peg.1135 and peg.3197 and peg.3198 and peg.3199 and peg.3200 and peg.3347 and peg.3015 and peg.1752 and peg.1356 and peg.1496 and peg.3205 and peg.3206 and peg.1804 and peg.2780 and peg.1133) or (peg.1177 and peg.1830 and peg.3268 and peg.1388 and peg.1994 and peg.1995 and peg.1116 and peg.1753 and peg.1969 and peg.1135 and peg.3197 and peg.3198 and peg.3199 and peg.3200 and peg.3347 and peg.3015 and peg.1752 and peg.1356 and peg.1496 and peg.3205 and peg.3206 and peg.1804 and peg.2780 and peg.1133) or (peg.1178 and peg.1179 and peg.1830 and peg.3268 and peg.1388 and peg.1994 and peg.1995 and peg.1116 and peg.1753 and peg.1969 and peg.1135 and peg.3197 and peg.3198 and peg.3199 and peg.3200 and peg.3347 and peg.3015 and peg.1752 and peg.1356 and peg.1496 and peg.3205 and peg.3206 and peg.1804 and peg.2780 and peg.1133) or (peg.1517 and peg.1830 and peg.3268 and peg.1388 and peg.1994 and peg.1995 and peg.1116 and peg.1753 and peg.1969 and peg.1135 and peg.3197 and peg.3198 and peg.3199 and peg.3200 and peg.3347 and peg.3015 and peg.1752 and peg.1356 and peg.1496 and peg.3205 and peg.3206 and peg.1804 and peg.2780 and peg.1133) or (peg.1518 and peg.1830 and peg.3268 and peg.1388 and peg.1994 and peg.1995 and peg.1116 and peg.1753 and peg.1969 and peg.1135 and peg.3197 and peg.3198 and peg.3199 and peg.3200 and peg.3347 and peg.3015 and peg.1752 and peg.1356 and peg.1496 and peg.3205 and peg.3206 and peg.1804 and peg.2780 and peg.1133) or (peg.1176 and peg.1830 and peg.3268 and peg.1388 and peg.1994 and peg.1995 and peg.1117 and peg.1753 and peg.1969 and peg.1135 and peg.3197 and peg.3198 and peg.3199 and peg.3200 and peg.3347 and peg.3015 and peg.1752 and peg.1356 and peg.1496 and peg.3205 and peg.3206 and peg.1804 and peg.2780 and peg.1133) or (peg.1177 and peg.1830 and peg.3268 and peg.1388 and peg.1994 and peg.1995 and peg.1117 and peg.1753 and peg.1969 and peg.1135 and peg.3197 and peg.3198 and peg.3199 and peg.3200 and peg.3347 and peg.3015 and peg.1752 and peg.1356 and peg.1496 and peg.3205 and peg.3206 and peg.1804 and peg.2780 and peg.1133) or (peg.1178 and peg.1179 and peg.1830 and peg.3268 and peg.1388 and peg.1994 and peg.1995 and peg.1117 and peg.1753 and peg.1969 and peg.1135 and peg.3197 and peg.3198 and peg.3199 and peg.3200 and peg.3347 and peg.3015 and peg.1752 and peg.1356 and peg.1496 and peg.3205 and peg.3206 and peg.1804 and peg.2780 and peg.1133) or (peg.1517 and peg.1830 and peg.3268 and peg.1388 and peg.1994 and peg.1995 and peg.1117 and peg.1753 and peg.1969 and peg.1135 and peg.3197 and peg.3198 and peg.3199 and peg.3200 and peg.3347 and peg.3015 and peg.1752 and peg.1356 and peg.1496 and peg.3205 and peg.3206 and peg.1804 and peg.2780 and peg.1133) or (peg.1518 and peg.1830 and peg.3268 and peg.1388 and peg.1994 and peg.1995 and peg.1117 and peg.1753 and peg.1969 and peg.1135 and peg.3197 and peg.3198 and peg.3199 and peg.3200 and peg.3347 and peg.3015 and peg.1752 and peg.1356 and peg.1496 and peg.3205 and peg.3206 and peg.1804 and peg.2780 and peg.1133) or (peg.1176 and peg.1830 and peg.3268 and peg.1388 and peg.1994 and peg.1995 and peg.1115 and peg.1753 and peg.1969 and peg.1134 and peg.3197 and peg.3198 and peg.3199 and peg.3200 and peg.3347 and peg.3697 and peg.1752 and peg.1357 and peg.1496 and peg.3205 and peg.3206 and peg.1804 and peg.2780 and peg.1133) or (peg.1177 and peg.1830 and peg.3268 and peg.1388 and peg.1994 and peg.1995 and peg.1115 and peg.1753 and peg.1969 and peg.1134 and peg.3197 and peg.3198 and peg.3199 and peg.3200 and peg.3347 and peg.3697 and peg.1752 and peg.1357 and peg.1496 and peg.3205 and peg.3206 and peg.1804 and peg.2780 and peg.1133) or (peg.1178 and peg.1179 and peg.1830 and peg.3268 and peg.1388 and peg.1994 and peg.1995 and peg.1115 and peg.1753 and peg.1969 and peg.1134 and peg.3197 and peg.3198 and peg.3199 and peg.3200 and peg.3347 and peg.3697 and peg.1752 and peg.1357 and peg.1496 and peg.3205 and peg.3206 and peg.1804 and peg.2780 and peg.1133) or (peg.1517 and peg.1830 and peg.3268 and peg.1388 and peg.1994 and peg.1995 and peg.1115 and peg.1753 and peg.1969 and peg.1134 and peg.3197 and peg.3198 and peg.3199 and peg.3200 and peg.3347 and peg.3697 and peg.1752 and peg.1357 and peg.1496 and peg.3205 and peg.3206 and peg.1804 and peg.2780 and peg.1133) or (peg.1518 and peg.1830 and peg.3268 and peg.1388 and peg.1994 and peg.1995 and peg.1115 and peg.1753 and peg.1969 and peg.1134 and peg.3197 and peg.3198 and peg.3199 and peg.3200 and peg.3347 and peg.3697 and peg.1752 and peg.1357 and peg.1496 and peg.3205 and peg.3206 and